Phosphatidate phosphatase LPIN1 (gene LPIN1, UniProt Q14693, HMDBP11805, locus 2p25.1); also called Lipin-1 (part 41 of 86)

Organism: Homo sapiens

Pathways
De Novo Triacylglycerol Biosynthesis TG(20:2(11Z,14Z)/20:3(5Z,8Z,11Z)/22:4(7Z,10Z,13Z,16Z)) (SMP34696); De Novo Triacylglycerol Biosynthesis TG(20:2(11Z,14Z)/20:3(5Z,8Z,11Z)/22:5(4Z,7Z,10Z,13Z,16Z)) (SMP34697); De Novo Triacylglycerol Biosynthesis TG(20:2(11Z,14Z)/20:3(5Z,8Z,11Z)/22:5(7Z,10Z,13Z,16Z,19Z)) (SMP34698); De Novo Triacylglycerol Biosynthesis TG(20:2(11Z,14Z)/20:3(5Z,8Z,11Z)/22:6(4Z,7Z,10Z,13Z,16Z,19Z)) (SMP34699); De Novo Triacylglycerol Biosynthesis TG(20:2(11Z,14Z)/20:3(8Z,11Z,14Z)/18:3(9Z,12Z,15Z)) (SMP34700); De Novo Triacylglycerol Biosynthesis TG(20:2(11Z,14Z)/20:3(8Z,11Z,14Z)/18:4(6Z,9Z,12Z,15Z)) (SMP34701); De Novo Triacylglycerol Biosynthesis TG(20:2(11Z,14Z)/20:3(8Z,11Z,14Z)/20:2(11Z,14Z)) (SMP34702); De Novo Triacylglycerol Biosynthesis TG(20:2(11Z,14Z)/20:3(8Z,11Z,14Z)/20:3(8Z,11Z,14Z)) (SMP34703); De Novo Triacylglycerol Biosynthesis TG(20:2(11Z,14Z)/20:3(8Z,11Z,14Z)/20:4(5Z,8Z,11Z,14Z)) (SMP34704); De Novo Triacylglycerol Biosynthesis TG(20:2(11Z,14Z)/20:3(8Z,11Z,14Z)/20:4(8Z,11Z,14Z,17Z)) (SMP34705); De Novo Triacylglycerol Biosynthesis TG(20:2(11Z,14Z)/20:3(8Z,11Z,14Z)/20:5(5Z,8Z,11Z,14Z,17Z)) (SMP34706); De Novo Triacylglycerol Biosynthesis TG(20:2(11Z,14Z)/20:3(8Z,11Z,14Z)/22:2(13Z,16Z)) (SMP34707); De Novo Triacylglycerol Biosynthesis TG(20:2(11Z,14Z)/20:3(8Z,11Z,14Z)/22:4(7Z,10Z,13Z,16Z)) (SMP34708); De Novo Triacylglycerol Biosynthesis TG(20:2(11Z,14Z)/20:3(8Z,11Z,14Z)/22:5(4Z,7Z,10Z,13Z,16Z)) (SMP34709); De Novo Triacylglycerol Biosynthesis TG(20:2(11Z,14Z)/20:3(8Z,11Z,14Z)/22:5(7Z,10Z,13Z,16Z,19Z)) (SMP34710); De Novo Triacylglycerol Biosynthesis TG(20:2(11Z,14Z)/20:3(8Z,11Z,14Z)/22:6(4Z,7Z,10Z,13Z,16Z,19Z)) (SMP34711); De Novo Triacylglycerol Biosynthesis TG(20:2(11Z,14Z)/20:4(5Z,8Z,11Z,14Z)/18:3(9Z,12Z,15Z)) (SMP34712); De Novo Triacylglycerol Biosynthesis TG(20:2(11Z,14Z)/20:4(5Z,8Z,11Z,14Z)/18:4(6Z,9Z,12Z,15Z)) (SMP34713); De Novo Triacylglycerol Biosynthesis TG(20:2(11Z,14Z)/20:4(5Z,8Z,11Z,14Z)/20:2(11Z,14Z)) (SMP34714); De Novo Triacylglycerol Biosynthesis TG(20:2(11Z,14Z)/20:4(5Z,8Z,11Z,14Z)/20:3(8Z,11Z,14Z)) (SMP34715); De Novo Triacylglycerol Biosynthesis TG(20:2(11Z,14Z)/20:4(5Z,8Z,11Z,14Z)/20:4(5Z,8Z,11Z,14Z)) (SMP34716); De Novo Triacylglycerol Biosynthesis TG(20:2(11Z,14Z)/20:4(5Z,8Z,11Z,14Z)/20:4(8Z,11Z,14Z,17Z)) (SMP34717); De Novo Triacylglycerol Biosynthesis TG(20:2(11Z,14Z)/20:4(5Z,8Z,11Z,14Z)/20:5(5Z,8Z,11Z,14Z,17Z)) (SMP34718); De Novo Triacylglycerol Biosynthesis TG(20:2(11Z,14Z)/20:4(5Z,8Z,11Z,14Z)/22:2(13Z,16Z)) (SMP34719); De Novo Triacylglycerol Biosynthesis TG(20:2(11Z,14Z)/20:4(5Z,8Z,11Z,14Z)/22:4(7Z,10Z,13Z,16Z)) (SMP34720); De Novo Triacylglycerol Biosynthesis TG(20:2(11Z,14Z)/20:4(5Z,8Z,11Z,14Z)/22:5(4Z,7Z,10Z,13Z,16Z)) (SMP34721); De Novo Triacylglycerol Biosynthesis TG(20:2(11Z,14Z)/20:4(5Z,8Z,11Z,14Z)/22:5(7Z,10Z,13Z,16Z,19Z)) (SMP34722); De Novo Triacylglycerol Biosynthesis TG(20:2(11Z,14Z)/20:4(5Z,8Z,11Z,14Z)/22:6(4Z,7Z,10Z,13Z,16Z,19Z)) (SMP34723); De Novo Triacylglycerol Biosynthesis TG(20:2(11Z,14Z)/20:4(8Z,11Z,14Z,17Z)/18:3(9Z,12Z,15Z)) (SMP34724); De Novo Triacylglycerol Biosynthesis TG(20:2(11Z,14Z)/20:4(8Z,11Z,14Z,17Z)/18:4(6Z,9Z,12Z,15Z)) (SMP34725); De Novo Triacylglycerol Biosynthesis TG(20:2(11Z,14Z)/20:4(8Z,11Z,14Z,17Z)/20:2(11Z,14Z)) (SMP34726); De Novo Triacylglycerol Biosynthesis TG(20:2(11Z,14Z)/20:4(8Z,11Z,14Z,17Z)/20:3(8Z,11Z,14Z)) (SMP34727); De Novo Triacylglycerol Biosynthesis TG(20:2(11Z,14Z)/20:4(8Z,11Z,14Z,17Z)/20:4(5Z,8Z,11Z,14Z)) (SMP34728); De Novo Triacylglycerol Biosynthesis TG(20:2(11Z,14Z)/20:4(8Z,11Z,14Z,17Z)/20:4(8Z,11Z,14Z,17Z)) (SMP34729); De Novo Triacylglycerol Biosynthesis TG(20:2(11Z,14Z)/20:4(8Z,11Z,14Z,17Z)/20:5(5Z,8Z,11Z,14Z,17Z)) (SMP34730); De Novo Triacylglycerol Biosynthesis TG(20:2(11Z,14Z)/20:4(8Z,11Z,14Z,17Z)/22:2(13Z,16Z)) (SMP34731); De Novo Triacylglycerol Biosynthesis TG(20:2(11Z,14Z)/20:4(8Z,11Z,14Z,17Z)/22:4(7Z,10Z,13Z,16Z)) (SMP34732); De Novo Triacylglycerol Biosynthesis TG(20:2(11Z,14Z)/20:4(8Z,11Z,14Z,17Z)/22:5(4Z,7Z,10Z,13Z,16Z)) (SMP34733); De Novo Triacylglycerol Biosynthesis TG(20:2(11Z,14Z)/20:4(8Z,11Z,14Z,17Z)/22:5(7Z,10Z,13Z,16Z,19Z)) (SMP34734); De Novo Triacylglycerol Biosynthesis TG(20:2(11Z,14Z)/20:4(8Z,11Z,14Z,17Z)/22:6(4Z,7Z,10Z,13Z,16Z,19Z)) (SMP34735); De Novo Triacylglycerol Biosynthesis TG(20:2(11Z,14Z)/20:5(5Z,8Z,11Z,14Z,17Z)/18:3(9Z,12Z,15Z)) (SMP34736); De Novo Triacylglycerol Biosynthesis TG(20:2(11Z,14Z)/20:5(5Z,8Z,11Z,14Z,17Z)/18:4(6Z,9Z,12Z,15Z)) (SMP34737); De Novo Triacylglycerol Biosynthesis TG(20:2(11Z,14Z)/20:5(5Z,8Z,11Z,14Z,17Z)/20:2(11Z,14Z)) (SMP34738); De Novo Triacylglycerol Biosynthesis TG(20:2(11Z,14Z)/20:5(5Z,8Z,11Z,14Z,17Z)/20:3(8Z,11Z,14Z)) (SMP34739); De Novo Triacylglycerol Biosynthesis TG(20:2(11Z,14Z)/20:5(5Z,8Z,11Z,14Z,17Z)/20:4(5Z,8Z,11Z,14Z)) (SMP34740); De Novo Triacylglycerol Biosynthesis TG(20:2(11Z,14Z)/20:5(5Z,8Z,11Z,14Z,17Z)/20:4(8Z,11Z,14Z,17Z)) (SMP34741); De Novo Triacylglycerol Biosynthesis TG(20:2(11Z,14Z)/20:5(5Z,8Z,11Z,14Z,17Z)/20:5(5Z,8Z,11Z,14Z,17Z)) (SMP34742); De Novo Triacylglycerol Biosynthesis TG(20:2(11Z,14Z)/20:5(5Z,8Z,11Z,14Z,17Z)/22:2(13Z,16Z)) (SMP34743); De Novo Triacylglycerol Biosynthesis TG(20:2(11Z,14Z)/20:5(5Z,8Z,11Z,14Z,17Z)/22:4(7Z,10Z,13Z,16Z)) (SMP34744); De Novo Triacylglycerol Biosynthesis TG(20:2(11Z,14Z)/20:5(5Z,8Z,11Z,14Z,17Z)/22:5(4Z,7Z,10Z,13Z,16Z)) (SMP34745); De Novo Triacylglycerol Biosynthesis TG(20:2(11Z,14Z)/20:5(5Z,8Z,11Z,14Z,17Z)/22:5(7Z,10Z,13Z,16Z,19Z)) (SMP34746); De Novo Triacylglycerol Biosynthesis TG(20:2(11Z,14Z)/20:5(5Z,8Z,11Z,14Z,17Z)/22:6(4Z,7Z,10Z,13Z,16Z,19Z)) (SMP34747); De Novo Triacylglycerol Biosynthesis TG(20:2(11Z,14Z)/22:0/18:3(9Z,12Z,15Z)) (SMP34748); De Novo Triacylglycerol Biosynthesis TG(20:2(11Z,14Z)/22:0/18:4(6Z,9Z,12Z,15Z)) (SMP34749); De Novo Triacylglycerol Biosynthesis TG(20:2(11Z,14Z)/22:0/20:2(11Z,14Z)) (SMP34750); De Novo Triacylglycerol Biosynthesis TG(20:2(11Z,14Z)/22:0/20:3(8Z,11Z,14Z)) (SMP34751); De Novo Triacylglycerol Biosynthesis TG(20:2(11Z,14Z)/22:0/20:4(5Z,8Z,11Z,14Z)) (SMP34752); De Novo Triacylglycerol Biosynthesis TG(20:2(11Z,14Z)/22:0/20:4(8Z,11Z,14Z,17Z)) (SMP34753); De Novo Triacylglycerol Biosynthesis TG(20:2(11Z,14Z)/22:0/20:5(5Z,8Z,11Z,14Z,17Z)) (SMP34754); De Novo Triacylglycerol Biosynthesis TG(20:2(11Z,14Z)/22:0/22:2(13Z,16Z)) (SMP34755); De Novo Triacylglycerol Biosynthesis TG(20:2(11Z,14Z)/22:0/22:4(7Z,10Z,13Z,16Z)) (SMP34756); De Novo Triacylglycerol Biosynthesis TG(20:2(11Z,14Z)/22:0/22:5(4Z,7Z,10Z,13Z,16Z)) (SMP34757); De Novo Triacylglycerol Biosynthesis TG(20:2(11Z,14Z)/22:0/22:5(7Z,10Z,13Z,16Z,19Z)) (SMP34758); De Novo Triacylglycerol Biosynthesis TG(20:2(11Z,14Z)/22:0/22:6(4Z,7Z,10Z,13Z,16Z,19Z)) (SMP34759); De Novo Triacylglycerol Biosynthesis TG(20:2(11Z,14Z)/22:1(13Z)/18:3(9Z,12Z,15Z)) (SMP34760); De Novo Triacylglycerol Biosynthesis TG(20:2(11Z,14Z)/22:1(13Z)/18:4(6Z,9Z,12Z,15Z)) (SMP34761); De Novo Triacylglycerol Biosynthesis TG(20:2(11Z,14Z)/22:1(13Z)/20:2(11Z,14Z)) (SMP34762); De Novo Triacylglycerol Biosynthesis TG(20:2(11Z,14Z)/22:1(13Z)/20:3(8Z,11Z,14Z)) (SMP34763); De Novo Triacylglycerol Biosynthesis TG(20:2(11Z,14Z)/22:1(13Z)/20:4(5Z,8Z,11Z,14Z)) (SMP34764); De Novo Triacylglycerol Biosynthesis TG(20:2(11Z,14Z)/22:1(13Z)/20:4(8Z,11Z,14Z,17Z)) (SMP34765); De Novo Triacylglycerol Biosynthesis TG(20:2(11Z,14Z)/22:1(13Z)/20:5(5Z,8Z,11Z,14Z,17Z)) (SMP34766); De Novo Triacylglycerol Biosynthesis TG(20:2(11Z,14Z)/22:1(13Z)/22:2(13Z,16Z)) (SMP34767); De Novo Triacylglycerol Biosynthesis TG(20:2(11Z,14Z)/22:1(13Z)/22:4(7Z,10Z,13Z,16Z)) (SMP34768); De Novo Triacylglycerol Biosynthesis TG(20:2(11Z,14Z)/22:1(13Z)/22:5(4Z,7Z,10Z,13Z,16Z)) (SMP34769); De Novo Triacylglycerol Biosynthesis TG(20:2(11Z,14Z)/22:1(13Z)/22:5(7Z,10Z,13Z,16Z,19Z)) (SMP34770); De Novo Triacylglycerol Biosynthesis TG(20:2(11Z,14Z)/22:1(13Z)/22:6(4Z,7Z,10Z,13Z,16Z,19Z)) (SMP34771); De Novo Triacylglycerol Biosynthesis TG(20:2(11Z,14Z)/22:2(13Z,16Z)/18:3(9Z,12Z,15Z)) (SMP34772); De Novo Triacylglycerol Biosynthesis TG(20:2(11Z,14Z)/22:2(13Z,16Z)/18:4(6Z,9Z,12Z,15Z)) (SMP34773); De Novo Triacylglycerol Biosynthesis TG(20:2(11Z,14Z)/22:2(13Z,16Z)/20:2(11Z,14Z)) (SMP34774); De Novo Triacylglycerol Biosynthesis TG(20:2(11Z,14Z)/22:2(13Z,16Z)/20:3(8Z,11Z,14Z)) (SMP34775); De Novo Triacylglycerol Biosynthesis TG(20:2(11Z,14Z)/22:2(13Z,16Z)/20:4(5Z,8Z,11Z,14Z)) (SMP34776); De Novo Triacylglycerol Biosynthesis TG(20:2(11Z,14Z)/22:2(13Z,16Z)/20:4(8Z,11Z,14Z,17Z)) (SMP34777); De Novo Triacylglycerol Biosynthesis TG(20:2(11Z,14Z)/22:2(13Z,16Z)/20:5(5Z,8Z,11Z,14Z,17Z)) (SMP34778); De Novo Triacylglycerol Biosynthesis TG(20:2(11Z,14Z)/22:2(13Z,16Z)/22:2(13Z,16Z)) (SMP34779); De Novo Triacylglycerol Biosynthesis TG(20:2(11Z,14Z)/22:2(13Z,16Z)/22:4(7Z,10Z,13Z,16Z)) (SMP34780); De Novo Triacylglycerol Biosynthesis TG(20:2(11Z,14Z)/22:2(13Z,16Z)/22:5(4Z,7Z,10Z,13Z,16Z)) (SMP34781); De Novo Triacylglycerol Biosynthesis TG(20:2(11Z,14Z)/22:2(13Z,16Z)/22:5(7Z,10Z,13Z,16Z,19Z)) (SMP34782); De Novo Triacylglycerol Biosynthesis TG(20:2(11Z,14Z)/22:2(13Z,16Z)/22:6(4Z,7Z,10Z,13Z,16Z,19Z)) (SMP34783); De Novo Triacylglycerol Biosynthesis TG(20:2(11Z,14Z)/22:4(7Z,10Z,13Z,16Z)/18:3(9Z,12Z,15Z)) (SMP34784); De Novo Triacylglycerol Biosynthesis TG(20:2(11Z,14Z)/22:4(7Z,10Z,13Z,16Z)/18:4(6Z,9Z,12Z,15Z)) (SMP34785); De Novo Triacylglycerol Biosynthesis TG(20:2(11Z,14Z)/22:4(7Z,10Z,13Z,16Z)/20:2(11Z,14Z)) (SMP34786); De Novo Triacylglycerol Biosynthesis TG(20:2(11Z,14Z)/22:4(7Z,10Z,13Z,16Z)/20:3(8Z,11Z,14Z)) (SMP34787); De Novo Triacylglycerol Biosynthesis TG(20:2(11Z,14Z)/22:4(7Z,10Z,13Z,16Z)/20:4(5Z,8Z,11Z,14Z)) (SMP34788); De Novo Triacylglycerol Biosynthesis TG(20:2(11Z,14Z)/22:4(7Z,10Z,13Z,16Z)/20:4(8Z,11Z,14Z,17Z)) (SMP34789); De Novo Triacylglycerol Biosynthesis TG(20:2(11Z,14Z)/22:4(7Z,10Z,13Z,16Z)/20:5(5Z,8Z,11Z,14Z,17Z)) (SMP34790); De Novo Triacylglycerol Biosynthesis TG(20:2(11Z,14Z)/22:4(7Z,10Z,13Z,16Z)/22:2(13Z,16Z)) (SMP34791); De Novo Triacylglycerol Biosynthesis TG(20:2(11Z,14Z)/22:4(7Z,10Z,13Z,16Z)/22:4(7Z,10Z,13Z,16Z)) (SMP34792); De Novo Triacylglycerol Biosynthesis TG(20:2(11Z,14Z)/22:4(7Z,10Z,13Z,16Z)/22:5(4Z,7Z,10Z,13Z,16Z)) (SMP34793); De Novo Triacylglycerol Biosynthesis TG(20:2(11Z,14Z)/22:4(7Z,10Z,13Z,16Z)/22:5(7Z,10Z,13Z,16Z,19Z)) (SMP34794); De Novo Triacylglycerol Biosynthesis TG(20:2(11Z,14Z)/22:4(7Z,10Z,13Z,16Z)/22:6(4Z,7Z,10Z,13Z,16Z,19Z)) (SMP34795); De Novo Triacylglycerol Biosynthesis TG(20:2(11Z,14Z)/22:5(4Z,7Z,10Z,13Z,16Z)/18:3(9Z,12Z,15Z)) (SMP34796); De Novo Triacylglycerol Biosynthesis TG(20:2(11Z,14Z)/22:5(4Z,7Z,10Z,13Z,16Z)/18:4(6Z,9Z,12Z,15Z)) (SMP34797); De Novo Triacylglycerol Biosynthesis TG(20:2(11Z,14Z)/22:5(4Z,7Z,10Z,13Z,16Z)/20:2(11Z,14Z)) (SMP34798); De Novo Triacylglycerol Biosynthesis TG(20:2(11Z,14Z)/22:5(4Z,7Z,10Z,13Z,16Z)/20:3(8Z,11Z,14Z)) (SMP34799); De Novo Triacylglycerol Biosynthesis TG(20:2(11Z,14Z)/22:5(4Z,7Z,10Z,13Z,16Z)/20:4(5Z,8Z,11Z,14Z)) (SMP34800); De Novo Triacylglycerol Biosynthesis TG(20:2(11Z,14Z)/22:5(4Z,7Z,10Z,13Z,16Z)/20:4(8Z,11Z,14Z,17Z)) (SMP34801); De Novo Triacylglycerol Biosynthesis TG(20:2(11Z,14Z)/22:5(4Z,7Z,10Z,13Z,16Z)/20:5(5Z,8Z,11Z,14Z,17Z)) (SMP34802); De Novo Triacylglycerol Biosynthesis TG(20:2(11Z,14Z)/22:5(4Z,7Z,10Z,13Z,16Z)/22:2(13Z,16Z)) (SMP34803); De Novo Triacylglycerol Biosynthesis TG(20:2(11Z,14Z)/22:5(4Z,7Z,10Z,13Z,16Z)/22:4(7Z,10Z,13Z,16Z)) (SMP34804); De Novo Triacylglycerol Biosynthesis TG(20:2(11Z,14Z)/22:5(4Z,7Z,10Z,13Z,16Z)/22:5(4Z,7Z,10Z,13Z,16Z)) (SMP34805); De Novo Triacylglycerol Biosynthesis TG(20:2(11Z,14Z)/22:5(4Z,7Z,10Z,13Z,16Z)/22:5(7Z,10Z,13Z,16Z,19Z)) (SMP34806); De Novo Triacylglycerol Biosynthesis TG(20:2(11Z,14Z)/22:5(4Z,7Z,10Z,13Z,16Z)/22:6(4Z,7Z,10Z,13Z,16Z,19Z)) (SMP34807); De Novo Triacylglycerol Biosynthesis TG(20:2(11Z,14Z)/22:5(7Z,10Z,13Z,16Z,19Z)/18:3(9Z,12Z,15Z)) (SMP34808); De Novo Triacylglycerol Biosynthesis TG(20:2(11Z,14Z)/22:5(7Z,10Z,13Z,16Z,19Z)/18:4(6Z,9Z,12Z,15Z)) (SMP34809); De Novo Triacylglycerol Biosynthesis TG(20:2(11Z,14Z)/22:5(7Z,10Z,13Z,16Z,19Z)/20:2(11Z,14Z)) (SMP34810); De Novo Triacylglycerol Biosynthesis TG(20:2(11Z,14Z)/22:5(7Z,10Z,13Z,16Z,19Z)/20:3(8Z,11Z,14Z)) (SMP34811); De Novo Triacylglycerol Biosynthesis TG(20:2(11Z,14Z)/22:5(7Z,10Z,13Z,16Z,19Z)/20:4(5Z,8Z,11Z,14Z)) (SMP34812); De Novo Triacylglycerol Biosynthesis TG(20:2(11Z,14Z)/22:5(7Z,10Z,13Z,16Z,19Z)/20:4(8Z,11Z,14Z,17Z)) (SMP34813); De Novo Triacylglycerol Biosynthesis TG(20:2(11Z,14Z)/22:5(7Z,10Z,13Z,16Z,19Z)/20:5(5Z,8Z,11Z,14Z,17Z)) (SMP34814); De Novo Triacylglycerol Biosynthesis TG(20:2(11Z,14Z)/22:5(7Z,10Z,13Z,16Z,19Z)/22:2(13Z,16Z)) (SMP34815); De Novo Triacylglycerol Biosynthesis TG(20:2(11Z,14Z)/22:5(7Z,10Z,13Z,16Z,19Z)/22:4(7Z,10Z,13Z,16Z)) (SMP34816); De Novo Triacylglycerol Biosynthesis TG(20:2(11Z,14Z)/22:5(7Z,10Z,13Z,16Z,19Z)/22:5(4Z,7Z,10Z,13Z,16Z)) (SMP34817); De Novo Triacylglycerol Biosynthesis TG(20:2(11Z,14Z)/22:5(7Z,10Z,13Z,16Z,19Z)/22:5(7Z,10Z,13Z,16Z,19Z)) (SMP34818); De Novo Triacylglycerol Biosynthesis TG(20:2(11Z,14Z)/22:5(7Z,10Z,13Z,16Z,19Z)/22:6(4Z,7Z,10Z,13Z,16Z,19Z)) (SMP34819); De Novo Triacylglycerol Biosynthesis TG(20:2(11Z,14Z)/22:6(4Z,7Z,10Z,13Z,16Z,19Z)/18:3(9Z,12Z,15Z)) (SMP34820); De Novo Triacylglycerol Biosynthesis TG(20:2(11Z,14Z)/22:6(4Z,7Z,10Z,13Z,16Z,19Z)/18:4(6Z,9Z,12Z,15Z)) (SMP34821); De Novo Triacylglycerol Biosynthesis TG(20:2(11Z,14Z)/22:6(4Z,7Z,10Z,13Z,16Z,19Z)/20:2(11Z,14Z)) (SMP34822); De Novo Triacylglycerol Biosynthesis TG(20:2(11Z,14Z)/22:6(4Z,7Z,10Z,13Z,16Z,19Z)/20:3(8Z,11Z,14Z)) (SMP34823); De Novo Triacylglycerol Biosynthesis TG(20:2(11Z,14Z)/22:6(4Z,7Z,10Z,13Z,16Z,19Z)/20:4(5Z,8Z,11Z,14Z)) (SMP34824); De Novo Triacylglycerol Biosynthesis TG(20:2(11Z,14Z)/22:6(4Z,7Z,10Z,13Z,16Z,19Z)/20:4(8Z,11Z,14Z,17Z)) (SMP34825); De Novo Triacylglycerol Biosynthesis TG(20:2(11Z,14Z)/22:6(4Z,7Z,10Z,13Z,16Z,19Z)/20:5(5Z,8Z,11Z,14Z,17Z)) (SMP34826); De Novo Triacylglycerol Biosynthesis TG(20:2(11Z,14Z)/22:6(4Z,7Z,10Z,13Z,16Z,19Z)/22:2(13Z,16Z)) (SMP34827); De Novo Triacylglycerol Biosynthesis TG(20:2(11Z,14Z)/22:6(4Z,7Z,10Z,13Z,16Z,19Z)/22:4(7Z,10Z,13Z,16Z)) (SMP34828); De Novo Triacylglycerol Biosynthesis TG(20:2(11Z,14Z)/22:6(4Z,7Z,10Z,13Z,16Z,19Z)/22:5(4Z,7Z,10Z,13Z,16Z)) (SMP34829); De Novo Triacylglycerol Biosynthesis TG(20:2(11Z,14Z)/22:6(4Z,7Z,10Z,13Z,16Z,19Z)/22:5(7Z,10Z,13Z,16Z,19Z)) (SMP34830); De Novo Triacylglycerol Biosynthesis TG(20:2(11Z,14Z)/22:6(4Z,7Z,10Z,13Z,16Z,19Z)/22:6(4Z,7Z,10Z,13Z,16Z,19Z)) (SMP34831); De Novo Triacylglycerol Biosynthesis TG(20:2(11Z,14Z)/24:0/18:3(9Z,12Z,15Z)) (SMP34832); De Novo Triacylglycerol Biosynthesis TG(20:2(11Z,14Z)/24:0/18:4(6Z,9Z,12Z,15Z)) (SMP34833); De Novo Triacylglycerol Biosynthesis TG(20:2(11Z,14Z)/24:0/20:2(11Z,14Z)) (SMP34834); De Novo Triacylglycerol Biosynthesis TG(20:2(11Z,14Z)/24:0/20:3(8Z,11Z,14Z)) (SMP34835); De Novo Triacylglycerol Biosynthesis TG(20:2(11Z,14Z)/24:0/20:4(5Z,8Z,11Z,14Z)) (SMP34836); De Novo Triacylglycerol Biosynthesis TG(20:2(11Z,14Z)/24:0/20:4(8Z,11Z,14Z,17Z)) (SMP34837); De Novo Triacylglycerol Biosynthesis TG(20:2(11Z,14Z)/24:0/20:5(5Z,8Z,11Z,14Z,17Z)) (SMP34838); De Novo Triacylglycerol Biosynthesis TG(20:2(11Z,14Z)/24:0/22:2(13Z,16Z)) (SMP34839); De Novo Triacylglycerol Biosynthesis TG(20:2(11Z,14Z)/24:0/22:4(7Z,10Z,13Z,16Z)) (SMP34840); De Novo Triacylglycerol Biosynthesis TG(20:2(11Z,14Z)/24:0/22:5(4Z,7Z,10Z,13Z,16Z)) (SMP34841); De Novo Triacylglycerol Biosynthesis TG(20:2(11Z,14Z)/24:0/22:5(7Z,10Z,13Z,16Z,19Z)) (SMP34842); De Novo Triacylglycerol Biosynthesis TG(20:2(11Z,14Z)/24:0/22:6(4Z,7Z,10Z,13Z,16Z,19Z)) (SMP34843); De Novo Triacylglycerol Biosynthesis TG(20:2(11Z,14Z)/24:1(15Z)/18:3(9Z,12Z,15Z)) (SMP34844); De Novo Triacylglycerol Biosynthesis TG(20:2(11Z,14Z)/24:1(15Z)/18:4(6Z,9Z,12Z,15Z)) (SMP34845); De Novo Triacylglycerol Biosynthesis TG(20:2(11Z,14Z)/24:1(15Z)/20:2(11Z,14Z)) (SMP34846); De Novo Triacylglycerol Biosynthesis TG(20:2(11Z,14Z)/24:1(15Z)/20:3(8Z,11Z,14Z)) (SMP34847); De Novo Triacylglycerol Biosynthesis TG(20:2(11Z,14Z)/24:1(15Z)/20:4(5Z,8Z,11Z,14Z)) (SMP34848); De Novo Triacylglycerol Biosynthesis TG(20:2(11Z,14Z)/24:1(15Z)/20:4(8Z,11Z,14Z,17Z)) (SMP34849); De Novo Triacylglycerol Biosynthesis TG(20:2(11Z,14Z)/24:1(15Z)/20:5(5Z,8Z,11Z,14Z,17Z)) (SMP34850); De Novo Triacylglycerol Biosynthesis TG(20:2(11Z,14Z)/24:1(15Z)/22:2(13Z,16Z)) (SMP34851); De Novo Triacylglycerol Biosynthesis TG(20:2(11Z,14Z)/24:1(15Z)/22:4(7Z,10Z,13Z,16Z)) (SMP34852); De Novo Triacylglycerol Biosynthesis TG(20:2(11Z,14Z)/24:1(15Z)/22:5(4Z,7Z,10Z,13Z,16Z)) (SMP34853); De Novo Triacylglycerol Biosynthesis TG(20:2(11Z,14Z)/24:1(15Z)/22:5(7Z,10Z,13Z,16Z,19Z)) (SMP34854); De Novo Triacylglycerol Biosynthesis TG(20:2(11Z,14Z)/24:1(15Z)/22:6(4Z,7Z,10Z,13Z,16Z,19Z)) (SMP34855); De Novo Triacylglycerol Biosynthesis TG(20:3(5Z,8Z,11Z)/14:0/18:2(9Z,12Z)) (SMP22997); De Novo Triacylglycerol Biosynthesis TG(20:3(5Z,8Z,11Z)/14:0/18:3(6Z,9Z,12Z)) (SMP22998); De Novo Triacylglycerol Biosynthesis TG(20:3(5Z,8Z,11Z)/14:0/18:3(9Z,12Z,15Z)) (SMP23003); De Novo Triacylglycerol Biosynthesis TG(20:3(5Z,8Z,11Z)/14:0/18:4(6Z,9Z,12Z,15Z)) (SMP23004); De Novo Triacylglycerol Biosynthesis TG(20:3(5Z,8Z,11Z)/14:0/20:2(11Z,14Z)) (SMP34856); De Novo Triacylglycerol Biosynthesis TG(20:3(5Z,8Z,11Z)/14:0/20:3(5Z,8Z,11Z)) (SMP22994); De Novo Triacylglycerol Biosynthesis TG(20:3(5Z,8Z,11Z)/14:0/20:3(8Z,11Z,14Z)) (SMP34857); De Novo Triacylglycerol Biosynthesis TG(20:3(5Z,8Z,11Z)/14:0/20:4(5Z,8Z,11Z,14Z)) (SMP22999); De Novo Triacylglycerol Biosynthesis TG(20:3(5Z,8Z,11Z)/14:0/20:4(8Z,11Z,14Z,17Z)) (SMP23005); De Novo Triacylglycerol Biosynthesis TG(20:3(5Z,8Z,11Z)/14:0/20:5(5Z,8Z,11Z,14Z,17Z)) (SMP23006); De Novo Triacylglycerol Biosynthesis TG(20:3(5Z,8Z,11Z)/14:0/22:1(13Z)) (SMP22995); De Novo Triacylglycerol Biosynthesis TG(20:3(5Z,8Z,11Z)/14:0/22:2(13Z,16Z)) (SMP23000); De Novo Triacylglycerol Biosynthesis TG(20:3(5Z,8Z,11Z)/14:0/22:4(7Z,10Z,13Z,16Z)) (SMP23001); De Novo Triacylglycerol Biosynthesis TG(20:3(5Z,8Z,11Z)/14:0/22:5(4Z,7Z,10Z,13Z,16Z)) (SMP23002); De Novo Triacylglycerol Biosynthesis TG(20:3(5Z,8Z,11Z)/14:0/22:5(7Z,10Z,13Z,16Z,19Z)) (SMP23007); De Novo Triacylglycerol Biosynthesis TG(20:3(5Z,8Z,11Z)/14:0/22:6(4Z,7Z,10Z,13Z,16Z,19Z)) (SMP23008); De Novo Triacylglycerol Biosynthesis TG(20:3(5Z,8Z,11Z)/14:0/24:1(15Z)) (SMP22996); De Novo Triacylglycerol Biosynthesis TG(20:3(5Z,8Z,11Z)/14:1(9Z)/18:2(9Z,12Z)) (SMP23102); De Novo Triacylglycerol Biosynthesis TG(20:3(5Z,8Z,11Z)/14:1(9Z)/18:3(6Z,9Z,12Z)) (SMP23103); De Novo Triacylglycerol Biosynthesis TG(20:3(5Z,8Z,11Z)/14:1(9Z)/18:3(9Z,12Z,15Z)) (SMP23108); De Novo Triacylglycerol Biosynthesis TG(20:3(5Z,8Z,11Z)/14:1(9Z)/18:4(6Z,9Z,12Z,15Z)) (SMP23109); De Novo Triacylglycerol Biosynthesis TG(20:3(5Z,8Z,11Z)/14:1(9Z)/20:2(11Z,14Z)) (SMP34858); De Novo Triacylglycerol Biosynthesis TG(20:3(5Z,8Z,11Z)/14:1(9Z)/20:3(5Z,8Z,11Z)) (SMP23099); De Novo Triacylglycerol Biosynthesis TG(20:3(5Z,8Z,11Z)/14:1(9Z)/20:3(8Z,11Z,14Z)) (SMP34859); De Novo Triacylglycerol Biosynthesis TG(20:3(5Z,8Z,11Z)/14:1(9Z)/20:4(5Z,8Z,11Z,14Z)) (SMP23104); De Novo Triacylglycerol Biosynthesis TG(20:3(5Z,8Z,11Z)/14:1(9Z)/20:4(8Z,11Z,14Z,17Z)) (SMP23110); De Novo Triacylglycerol Biosynthesis TG(20:3(5Z,8Z,11Z)/14:1(9Z)/20:5(5Z,8Z,11Z,14Z,17Z)) (SMP23111); De Novo Triacylglycerol Biosynthesis TG(20:3(5Z,8Z,11Z)/14:1(9Z)/22:1(13Z)) (SMP23100); De Novo Triacylglycerol Biosynthesis TG(20:3(5Z,8Z,11Z)/14:1(9Z)/22:2(13Z,16Z)) (SMP23105); De Novo Triacylglycerol Biosynthesis TG(20:3(5Z,8Z,11Z)/14:1(9Z)/22:4(7Z,10Z,13Z,16Z)) (SMP23106); De Novo Triacylglycerol Biosynthesis TG(20:3(5Z,8Z,11Z)/14:1(9Z)/22:5(4Z,7Z,10Z,13Z,16Z)) (SMP23107); De Novo Triacylglycerol Biosynthesis TG(20:3(5Z,8Z,11Z)/14:1(9Z)/22:5(7Z,10Z,13Z,16Z,19Z)) (SMP23112); De Novo Triacylglycerol Biosynthesis TG(20:3(5Z,8Z,11Z)/14:1(9Z)/22:6(4Z,7Z,10Z,13Z,16Z,19Z)) (SMP23113); De Novo Triacylglycerol Biosynthesis TG(20:3(5Z,8Z,11Z)/14:1(9Z)/24:1(15Z)) (SMP23101); De Novo Triacylglycerol Biosynthesis TG(20:3(5Z,8Z,11Z)/15:0/18:2(9Z,12Z)) (SMP23012); De Novo Triacylglycerol Biosynthesis TG(20:3(5Z,8Z,11Z)/15:0/18:3(6Z,9Z,12Z)) (SMP23013); De Novo Triacylglycerol Biosynthesis TG(20:3(5Z,8Z,11Z)/15:0/18:3(9Z,12Z,15Z)) (SMP23018); De Novo Triacylglycerol Biosynthesis TG(20:3(5Z,8Z,11Z)/15:0/18:4(6Z,9Z,12Z,15Z)) (SMP23019); De Novo Triacylglycerol Biosynthesis TG(20:3(5Z,8Z,11Z)/15:0/20:2(11Z,14Z)) (SMP34860); De Novo Triacylglycerol Biosynthesis TG(20:3(5Z,8Z,11Z)/15:0/20:3(5Z,8Z,11Z)) (SMP23009)